Lactobacillus salivarius strain L21 (Tjmoutinho/Lactobacillus): Cysteine and methionine metabolism
Organism: Ligilactobacillus salivarius
12 reactions and 13 genes.
The model file names no subsystems; reactions are grouped by the subsystem or pathway that their identifiers have in BiGG, VMH, KEGG or MetaCyc, so a group may be only a fragment of its pathway.

1. Methylthioadenosine methylthioribohydrolase (rxn01021_c), EC 3.2.2.16, 3.2.2.9
   H2O + 5-Methylthioadenosine <-> Adenine + 5-Methylthio-D-ribose  (cytosol)
   Genes: 1624__SBML_DOT3SBML_DOT__peg_._556 and 1624__SBML_DOT3SBML_DOT__peg_._556

2. S-Adenosyl-L-homocysteine homocysteinylribohydrolase (rxn00143_c), EC 3.2.2.9
   H2O + S-Adenosyl-homocysteine <-> Adenine + S-Ribosylhomocysteine  (cytosol)
   Genes: 1624__SBML_DOT3SBML_DOT__peg_._556 and 1624__SBML_DOT3SBML_DOT__peg_._556

3. O-acetyl-L-homoserine acetate-lyase (L-homocysteine forming) (rxn06078_c)
   H2S2O3 + O-Acetyl-L-homoserine + trdrd -> Acetate + H+ + Sulfite + Homocysteine + trdox  (cytosol)
   Genes: 1624__SBML_DOT3SBML_DOT__peg_._1417

4. S-Adenosyl-L-methionine:L-homocysteine S-methyltransferase (rxn00452_c), EC 2.1.1.10
   S-Adenosyl-L-methionine + Homocysteine <-> S-Adenosyl-homocysteine + L-Methionine + H+  (cytosol)
   Genes: 1624__SBML_DOT3SBML_DOT__peg_._1385

5. ATP:L-methionine S-adenosyltransferase (rxn00126_c), EC 2.5.1.6
   H2O + ATP + L-Methionine -> Phosphate + PPi + S-Adenosyl-L-methionine + H+  (cytosol)
   Genes: 1624__SBML_DOT3SBML_DOT__peg_._66

6. 2-keto-4-methylthiobutyrate transamination (rxn05108_c), EC 2.6.1.5, 2.6.1.57
   L-Glutamate + 4-methylthio 2-oxobutyrate <-> 2-Oxoglutarate + L-Methionine  (cytosol)
   Genes: 1624__SBML_DOT3SBML_DOT__peg_._1629

7. 3-Mercaptolactate:NAD+ oxidoreductase (rxn02228_c), EC 1.1.1.27
   NAD + 3-Mercaptolactate <-> NADH + H+ + Mercaptopyruvate  (cytosol)
   Genes: 1624__SBML_DOT3SBML_DOT__peg_._1075 or 1624__SBML_DOT3SBML_DOT__peg_._1305 or 1624__SBML_DOT3SBML_DOT__peg_._403 or 1624__SBML_DOT3SBML_DOT__peg_._404

8. Succinyl-CoA:L-homoserine O-succinyltransferase (rxn01304_c), EC 2.3.1.46
   Succinyl-CoA + L-Homoserine -> CoA + O-Succinyl-L-homoserine  (cytosol)
   Genes: 1624__SBML_DOT3SBML_DOT__peg_._1410 or 1624__SBML_DOT3SBML_DOT__peg_._1418

9. O4-succinyl-L-homoserine:hydrogen sulfide S-(3-amino-3-carboxypropyl)transferase (rxn05957_c), EC 2.5.1.-, 2.5.1.48
   H2S + O-Succinyl-L-homoserine -> Succinate + Homocysteine  (cytosol)
   Genes: 1624__SBML_DOT3SBML_DOT__peg_._1417

10. O3-acetyl-L-serine:hydrogen-sulfide 2-amino-2-carboxyethyltransferase (rxn00649_c), EC 2.5.1.47, 2.5.1.65
   H2S + O-Acetyl-L-serine -> Acetate + L-Cysteine  (cytosol)
   Genes: 1624__SBML_DOT3SBML_DOT__peg_._1411

11. L-Cysteine hydrogen-sulfide-lyase (deaminating; pyruvate-forming) (rxn00566_c), EC 4.1.99.1, 4.4.1.1, 4.4.1.28
   H2O + L-Cysteine -> NH3 + Pyruvate + H+ + H2S  (cytosol)
   Genes: 1624__SBML_DOT3SBML_DOT__peg_._684

12. O-acetyl-L-homoserine:hydrogen sulfide S-(3-amino-3-carboxypropyl)transferase (rxn00952_c), EC 2.5.1.49, 4.2.99.10
   H2S + O-Acetyl-L-homoserine -> Acetate + Homocysteine  (cytosol)
   Genes: 1624__SBML_DOT3SBML_DOT__peg_._1417